BF (cumbof/muODE): streptomycin biosynthesis
Organism: an organism or community that the file does not name
6 reactions and 2 genes.

1. CTP:alpha-D-glucose-1-phosphate cytidylyltransferase (rxn00702_c0), EC 2.7.7.33
   Glucose-1-phosphate + CTP <-> PPi + CDP-glucose  (cytosol)
   Genes: CR626927_1_2536

2. alpha-D-Glucose 1-phosphate 1,6-phosphomutase (rxn00704_c0), EC 5.4.2.2
   Glucose-1-phosphate <-> D-glucose-6-phosphate  (cytosol)
   Genes: CR626927_1_1327

3. D-Ribose 1,5-phosphomutase (rxn00778_c0), EC 5.4.2.2
   Ribose 1-phosphate <-> ribose-5-phosphate  (cytosol)
   Genes: CR626927_1_1327

4. alpha-D-Hexose 1-phosphate 1,6-phosphomutase (rxn02379_c0), EC 5.4.2.2
   alpha-D-Hexose 1-phosphate <-> alpha-D-Hexose 6-phosphate  (cytosol)
   Genes: CR626927_1_1327

5. alpha-D-glucose 1,6-phosphomutase (rxn12204_c0), EC 5.4.2.2
   Glucose-1-phosphate <-> beta-D-Glucose 6-phosphate  (cytosol)
   Genes: CR626927_1_1327

6. D-Ribose 1,5-phosphomutase (rxn15115_c0), EC 5.4.2.2
   Ribose 1-phosphate <-> alpha-D-Ribose 5-phosphate  (cytosol)
   Genes: CR626927_1_1327